One subsystem of Path2Models BMID000000140736, a genome-scale metabolic model of Sphingobium chlorophenolicum L-1: 26 reactions and 50 genes.
The model assigns no subsystems; reactions are grouped by the KEGG pathway of their KEGG reaction, so a group may be only a fragment of its pathway. Arrows are two-way because the pipeline did not curate directions.

1. 10-Formyltetrahydrofolate:L-methionyl-tRNA N-formyltransferase, EC 2.1.2.9
   (6S)-5,6,7,8-tetrahydrofolate + N-formylmethionyl-tRNA(fMet) <-> 10-formyltetrahydrofolate(2-) + Met-tRNA(Met)  (intracellular)
   Genes: Sphch_1545 or Sphch_2189

2. L-Methionine:tRNAMet ligase (AMP-forming), EC 6.1.1.10
   H(+) + diphosphate(3-) + AMP + Met-tRNA(Met) <-> ATP + L-methionine zwitterion + tRNA(Met)  (intracellular)
   Genes: Sphch_0715 or MetaCyc_GJJA_727_MONOMER

3. L-Cysteine:tRNA(Cys) ligase (AMP-forming), EC 6.1.1.16
   H(+) + ATP + L-cysteine zwitterion + tRNA(Cys) <-> diphosphate(3-) + AMP + L-cysteinyl-tRNA(Cys)  (intracellular)
   Genes: Sphch_1686 or MetaCyc_GJJA_1719_MONOMER

4. L-glutamate:tRNA(Glu) ligase (AMP-forming), EC 6.1.1.17, 6.1.1.24
   ATP + L-glutamate + tRNA(Glu) <-> diphosphate(3-) + AMP + L-glutamyl-tRNA(Glu)  (intracellular)
   Genes: Sphch_1747 or Sphch_2331 or MetaCyc_GJJA_1780_MONOMER or MetaCyc_GJJA_2379_MONOMER

5. Glu-tRNA(Gln):L-glutamine amido-ligase(ADP-forming), EC 6.3.5.7
   H2O + ATP + L-glutamine zwitterion + L-glutamyl-tRNA(Glu) <-> 2 H(+) + ADP + L-glutamate + Gln-tRNA(Gln) + phosphate  (intracellular)
   Genes: Sphch_0573 or Sphch_0574 or Sphch_0575 or MetaCyc_GJJA_577_MONOMER or MetaCyc_GJJA_578_MONOMER or MetaCyc_GJJA_579_MONOMER

6. L-Glutamine:tRNA(Gln) ligase (AMP-forming), EC 6.1.1.18
   H(+) + diphosphate(3-) + AMP + Gln-tRNA(Gln) <-> ATP + L-glutamine zwitterion + tRNA(Gln)  (intracellular)

7. Asp-tRNA(Asn):L-glutamine amido-ligase (ADP-forming), EC 6.3.5.6
   H2O + ATP + L-glutamine zwitterion + L-aspartyl-tRNA(Asn) <-> 2 H(+) + ADP + L-glutamate + Asn-tRNA(Asn) + phosphate  (intracellular)
   Genes: Sphch_0573 or Sphch_0574 or Sphch_0575 or MetaCyc_GJJA_578_MONOMER

8. L-Asparagine:tRNA(Asn) ligase (AMP-forming), EC 6.1.1.22
   H(+) + diphosphate(3-) + AMP + Asn-tRNA(Asn) <-> L-asparagine zwitterion + ATP + tRNA(Asn)  (intracellular)

9. L-Aspartate:tRNAAsp ligase (AMP-forming), EC 6.1.1.-, 6.1.1.23
   ATP + L-aspartate(1-) + tRNA(Asn) <-> diphosphate(3-) + AMP + L-aspartyl-tRNA(Asn)  (intracellular)

10. L-Aspartate:tRNA(Asp) ligase (AMP-forming), EC 6.1.1.12, 6.1.1.23
   ATP + L-aspartate(1-) + tRNA(Asp) <-> diphosphate(3-) + AMP + L-aspartyl-tRNA(Asn)  (intracellular)
   Genes: Sphch_1796 or MetaCyc_GJJA_1830_MONOMER

11. L-Isoleucine:tRNA(Ile) ligase (AMP-forming), EC 6.1.1.5
   H(+) + diphosphate(3-) + AMP + L-isoleucyl-tRNA(Ile) <-> L-isoleucine zwitterion + ATP + tRNA(Ile)  (intracellular)
   Genes: Sphch_1128 or MetaCyc_GJJA_1150_MONOMER

12. L-Histidine:tRNA(His) ligase (AMP-forming), EC 6.1.1.21
   H(+) + diphosphate(3-) + AMP + L-histidyl-tRNA(His) <-> L-histidine zwitterion + ATP + tRNA(His)  (intracellular)
   Genes: Sphch_2284 or MetaCyc_GJJA_2326_MONOMER

13. L-Phenylalanine:tRNA(Ala) ligase (AMP-forming), EC 6.1.1.20
   H(+) + diphosphate(3-) + AMP + L-phenylalanyl-tRNA(Phe) <-> ATP + tRNA(Phe) + L-phenylalanine  (intracellular)
   Genes: Sphch_2340 or Sphch_2341 or MetaCyc_GJJA_2388_MONOMER or MetaCyc_GJJA_2389_MONOMER

14. L-Arginine:tRNA(Arg) ligase (AMP-forming), EC 6.1.1.19
   2 H(+) + diphosphate(3-) + AMP + Arg-tRNA(Arg) <-> ATP + L-argininium(1+) + tRNA(Arg)  (intracellular)
   Genes: Sphch_1445 or MetaCyc_GJJA_1473_MONOMER

15. glycine:tRNA(Gly) ligase (AMP-forming), EC 6.1.1.14
   H(+) + diphosphate(3-) + AMP + glycyl-tRNA(Gly) <-> glycine + ATP + tRNA(Gly)  (intracellular)
   Genes: Sphch_0831 or Sphch_0832 or MetaCyc_GJJA_847_MONOMER or MetaCyc_GJJA_848_MONOMER

16. L-Serine:tRNA(Ser) ligase (AMP-forming), EC 6.1.1.11
   H(+) + diphosphate(3-) + AMP + L-seryl-tRNA(Ser) <-> ATP + L-serine + tRNA(Ser)  (intracellular)
   Genes: Sphch_0244 or MetaCyc_GJJA_244_MONOMER

17. L-serine:tRNASec ligase (AMP-forming), EC 6.1.1.11
   H(+) + ATP + L-serine + tRNA(Sec) <-> diphosphate(3-) + AMP + L-seryl-tRNA(Sec)  (intracellular)
   Genes: Sphch_0244 or MetaCyc_GJJA_244_MONOMER

18. L-Valine:tRNAVal ligase (AMP-forming), EC 6.1.1.9
   H(+) + diphosphate(3-) + AMP + L-valyl-tRNA(Val) <-> L-valine zwitterion + ATP + tRNA(Val)  (intracellular)
   Genes: Sphch_0048 or MetaCyc_GJJA_48_MONOMER

19. L-Alanine:tRNA(Ala) ligase (AMP-forming), EC 6.1.1.7
   H(+) + diphosphate(3-) + AMP + Ala-tRNA(Ala) <-> ATP + L-alanine zwitterion + tRNA(Ala)  (intracellular)
   Genes: Sphch_0645 or MetaCyc_GJJA_652_MONOMER

20. L-Lysine:tRNALys ligase (AMP-forming), EC 6.1.1.6
   H(+) + ATP + L-lysinium(1+) + MNXM95609 <-> diphosphate(3-) + AMP + L-lysyl-tRNA(Lys)  (intracellular)
   Genes: Sphch_0021 or MetaCyc_GJJA_21_MONOMER

21. L-Leucine:tRNA(Leu) ligase (AMP-forming), EC 6.1.1.4
   H(+) + diphosphate(3-) + AMP + Leu-tRNA(Leu) <-> L-leucine zwitterion + ATP + tRNA(Leu)  (intracellular)
   Genes: Sphch_2242 or MetaCyc_GJJA_2284_MONOMER

22. L-Threonine:tRNA(Thr) ligase (AMP-forming), EC 6.1.1.3
   H(+) + diphosphate(3-) + AMP + L-threonyl-tRNA(Thr) <-> L-threonine zwitterion + ATP + tRNA(Thr)  (intracellular)
   Genes: Sphch_1591 or MetaCyc_GJJA_1623_MONOMER

23. L-Tryptophan -tRNA(Trp) ligase (AMP-forming), EC 6.1.1.2
   H(+) + diphosphate(3-) + AMP + L-tryptophyl-tRNA(Trp) <-> ATP + tRNA(Trp) + L-tryptophan zwitterion  (intracellular)
   Genes: Sphch_0004 or MetaCyc_GJJA_4_MONOMER

24. L-Tyrosine:tRNA(Tyr) ligase (AMP-forming), EC 6.1.1.1
   H(+) + diphosphate(3-) + AMP + L-tyrosyl-tRNA(Tyr) <-> ATP + L-tyrosine zwitterion + tRNA(Tyr)  (intracellular)
   Genes: Sphch_0526 or MetaCyc_GJJA_530_MONOMER

25. L-proline:tRNA(Pro) ligase (AMP-forming), EC 6.1.1.15
   H(+) + diphosphate(3-) + AMP + L-prolyl-tRNA(Pro) <-> L-proline + ATP + tRNA(Pro)  (intracellular)
   Genes: Sphch_0753 or MetaCyc_GJJA_767_MONOMER

26. L-Glutamate:tRNA(Gln) ligase (AMP-forming), EC 6.1.1.24
   H(+) + ATP + tRNA(Gln) + L-glutamate <-> diphosphate(3-) + AMP + L-glutamyl-tRNA(Glu)  (intracellular)

Subsystem: Aminoacyl-tRNA biosynthesis